HNC47_without_fbc (Kange2014/dGSMEF): Murein Recycling
Organism: an organism or community that the file does not name
37 reactions and 28 genes.
The model file names no subsystems; reactions are grouped by the subsystem or pathway that their identifiers have in BiGG, VMH, KEGG or MetaCyc, so a group may be only a fragment of its pathway.

reaction | equation | compartment | EC | gene rule | PMID
D-alanine-D-alanine dipeptidase | H2O + D-Alanyl-D-alanine => 2 D-Alanine | cytosol | 3.4.13.22 | HNC47_01474 | -
Murein D,D-endopeptidase (murein3px4p) (periplasm) | H2O + Two disacharide linked murein units, tripeptide crosslinked tetrapeptide (A2pm->D-ala) (middle of chain) => Two linked disacharide tetrapeptide and tripeptide murein units (uncrosslinked, middle of chain) | periplasm | - | HNC47_03089 or HNC47_02273 or HNC47_02080 | -
Murein lytic transglycosylase (murein4p3p) (periplasm) | Two linked disacharide tetrapeptide and tripeptide murein units (uncrosslinked, middle of chain) => N-Acetyl-D-glucosamine(anhydrous)N-Acetylmuramyl-tetrapeptide + N-Acetyl-D-glucosamine(anhydrous)N-Acetylmuramyl-tripeptide | periplasm | - | HNC47_01174 or HNC47_02490 or HNC47_02851 or HNC47_04409 or HNC47_02710 or HNC47_02606 | -
N-Acetyl-D-glucosamine(anhydrous)N-Acetylmuramyl-tripeptide amidase (periplasm) | N-Acetyl-D-glucosamine(anhydrous)N-Acetylmuramyl-tripeptide + H2O => L-alanine-D-glutamate-meso-2,6-diaminoheptanedioate + N-Acetyl-D-glucosamine(anhydrous)N-Acetylmuramic acid | periplasm | - | HNC47_02363 or HNC47_02714 or HNC47_04166 | -
Tripeptide (LalaDgluMdap) transport via ABC system (periplasm) | ATP [cytosol] + L-alanine-D-glutamate-meso-2,6-diaminoheptanedioate [periplasm] + H2O [cytosol] => H+ [cytosol] + ADP [cytosol] + L-alanine-D-glutamate-meso-2,6-diaminoheptanedioate [cytosol] + Phosphate [cytosol] | several | - | HNC47_01328 and HNC47_01234 and HNC47_01235 and HNC47_01236 and HNC47_01237 | -
L-alanyl-gamma-D-glutamyl-meso-diaminopimelate hydrolase | L-alanine-D-glutamate-meso-2,6-diaminoheptanedioate + H2O => Meso-2,6-Diaminoheptanedioate + L-alanine-D-glutamate | cytosol | - | HNC47_01324 | -
L-alanyl-gamma-glutamate epimerase | L-alanine-D-glutamate <=> L-alanine-L-glutamate | cytosol | 5.1.1.20 | HNC47_01323 | -
L-alanyl-gamma-L-glutamate peptidase | H2O + L-alanine-L-glutamate => L-Alanine + L-Glutamate | cytosol | 3.4.13.18 | HNC47_00249 | -
UDP-N-acetylmuramate:L-alanyl-gamma-D-glutamyl-meso-diaminopimelate ligase | UDP-N-acetylmuramate + ATP + L-alanine-D-glutamate-meso-2,6-diaminoheptanedioate => H+ + ADP + UDP-N-acetylmuramoyl-L-alanyl-D-gamma-glutamyl-meso-2,6-diaminopimelate + Phosphate | cytosol | - | HNC47_04231 | -
GlcNAc-anhMurNAc transport in via proton symport (periplasm) | H+ [periplasm] + N-Acetyl-D-glucosamine(anhydrous)N-Acetylmuramic acid [periplasm] => H+ [cytosol] + N-Acetyl-D-glucosamine(anhydrous)N-Acetylmuramic acid [cytosol] | several | - | HNC47_00405 | -
N-Acetyl-D-glucosamine(anhydrous)N-Acetylmuramyl beta -1,4-N-acetylglucosaminidase | N-Acetyl-D-glucosamine(anhydrous)N-Acetylmuramic acid + H2O => N-Acetyl-D-glucosamine + 1,6-anhydrous-N-Acetylmuramate | cytosol | - | HNC47_01107 | -
1,6-anhydrous-N-Acetylmuramate kinase | ATP + 1,6-anhydrous-N-Acetylmuramate + H2O => H+ + ADP + N-acetylmuramate 6-phosphate | cytosol | - | HNC47_01624 | -
GlcNAc-anhMurNAc tripeptide transport in via proton symport (periplasm) | N-Acetyl-D-glucosamine(anhydrous)N-Acetylmuramyl-tripeptide [periplasm] + H+ [periplasm] => N-Acetyl-D-glucosamine(anhydrous)N-Acetylmuramyl-tripeptide [cytosol] + H+ [cytosol] | several | - | HNC47_00405 | -
N-Acetyl-D-glucosamine(anhydrous)N-Acetylmuramyl-tripeptide amidase | H2O + N-Acetyl-D-glucosamine(anhydrous)N-Acetylmuramyl-tripeptide => N-Acetyl-D-glucosamine(anhydrous)N-Acetylmuramic acid + L-alanine-D-glutamate-meso-2,6-diaminoheptanedioate | cytosol | - | HNC47_00114 | -
N-Acetyl-D-glucosamine(anhydrous)N-Acetylmuramyl-tripeptide beta -1,4-N-acetylglucosaminidase | H2O + N-Acetyl-D-glucosamine(anhydrous)N-Acetylmuramyl-tripeptide => N-Acetyl-D-glucosamine + 1,6-anhydrous-N-Acetylmuramyl-tripeptide | cytosol | - | HNC47_01107 | -
Anhydrous-N-Acetylmuramyl-tripeptide amidase | H2O + 1,6-anhydrous-N-Acetylmuramyl-tripeptide => L-alanine-D-glutamate-meso-2,6-diaminoheptanedioate + 1,6-anhydrous-N-Acetylmuramate | cytosol | - | HNC47_00114 | -
N-Acetyl-D-glucosamine(anhydrous)N-Acetylmuramyl-tetrapeptide amidase (periplasm) | H2O + N-Acetyl-D-glucosamine(anhydrous)N-Acetylmuramyl-tetrapeptide => L-alanine-D-glutamate-meso-2,6-diaminoheptanedioate-D-alanine + N-Acetyl-D-glucosamine(anhydrous)N-Acetylmuramic acid | periplasm | - | HNC47_02363 or HNC47_02714 or HNC47_04166 | -
Tetrapeptide L,D-carboxypeptidase (periplasm) | H2O + L-alanine-D-glutamate-meso-2,6-diaminoheptanedioate-D-alanine => D-Alanine + L-alanine-D-glutamate-meso-2,6-diaminoheptanedioate | periplasm | - | - | -
Tetrapeptide (LalaDgluMdapDala) transport via ABC system (periplasm) | L-alanine-D-glutamate-meso-2,6-diaminoheptanedioate-D-alanine [periplasm] + ATP [cytosol] + H2O [cytosol] => H+ [cytosol] + Phosphate [cytosol] + ADP [cytosol] + L-alanine-D-glutamate-meso-2,6-diaminoheptanedioate-D-alanine [cytosol] | several | - | HNC47_01233 and HNC47_01234 and HNC47_01235 and HNC47_01236 and HNC47_01237 | -
Tetrapeptide L,D-carboxypeptidase | L-alanine-D-glutamate-meso-2,6-diaminoheptanedioate-D-alanine + H2O => L-alanine-D-glutamate-meso-2,6-diaminoheptanedioate + D-Alanine | cytosol | - | HNC47_01173 | -
UDP-N-acetylmuramate:L-alanyl-gamma-D-glutamyl-meso-diaminopimelate-D-alanine ligase | UDP-N-acetylmuramate + ATP + L-alanine-D-glutamate-meso-2,6-diaminoheptanedioate-D-alanine => H+ + ADP + UDP-N-acetylmuramoyl-L-alanyl-D-gamma-glutamyl-meso-2,6-diaminopimelate-D-alanine + Phosphate | cytosol | - | HNC47_04231 | -
UDP-N-acetylmuramoyl-L-alanyl-D-gamma-glutamyl-meso-2,6-diaminopimelate-D-alanine L,D-carboxypeptidase | H2O + UDP-N-acetylmuramoyl-L-alanyl-D-gamma-glutamyl-meso-2,6-diaminopimelate-D-alanine => UDP-N-acetylmuramoyl-L-alanyl-D-gamma-glutamyl-meso-2,6-diaminopimelate + D-Alanine | cytosol | - | HNC47_01173 | -
N-Acetyl-D-glucosamine(anhydrous)N-Acetylmuramyl-tetrapeptide L,D-carboxypeptidase (periplasmic) | H2O + N-Acetyl-D-glucosamine(anhydrous)N-Acetylmuramyl-tetrapeptide => N-Acetyl-D-glucosamine(anhydrous)N-Acetylmuramyl-tripeptide + D-Alanine | periplasm | - | - | -
GlcNAc-anhMurNAc tetrapeptide transport in via proton symport (periplasm) | H+ [periplasm] + N-Acetyl-D-glucosamine(anhydrous)N-Acetylmuramyl-tetrapeptide [periplasm] => H+ [cytosol] + N-Acetyl-D-glucosamine(anhydrous)N-Acetylmuramyl-tetrapeptide [cytosol] | several | - | HNC47_00405 | -
N-Acetyl-D-glucosamine(anhydrous)N-Acetylmuramyl-tetrapeptide amidase | H2O + N-Acetyl-D-glucosamine(anhydrous)N-Acetylmuramyl-tetrapeptide => N-Acetyl-D-glucosamine(anhydrous)N-Acetylmuramic acid + L-alanine-D-glutamate-meso-2,6-diaminoheptanedioate-D-alanine | cytosol | - | HNC47_00114 | -
N-Acetyl-D-glucosamine(anhydrous)N-Acetylmuramyl-tetrapeptide L,D-carboxypeptidase | N-Acetyl-D-glucosamine(anhydrous)N-Acetylmuramyl-tetrapeptide + H2O => D-Alanine + N-Acetyl-D-glucosamine(anhydrous)N-Acetylmuramyl-tripeptide | cytosol | - | HNC47_01173 | -
N-Acetyl-D-glucosamine(anhydrous)N-Acetylmuramyl-tetrapeptide beta -1,4-N-acetylglucosaminidase | H2O + N-Acetyl-D-glucosamine(anhydrous)N-Acetylmuramyl-tetrapeptide => 1,6-anhydrous-N-Acetylmuramyl-tetrapeptide + N-Acetyl-D-glucosamine | cytosol | - | HNC47_01107 | -
Anhydrous-N-Acetylmuramyl-tetrapeptide amidase | 1,6-anhydrous-N-Acetylmuramyl-tetrapeptide + H2O => 1,6-anhydrous-N-Acetylmuramate + L-alanine-D-glutamate-meso-2,6-diaminoheptanedioate-D-alanine | cytosol | - | HNC47_00114 | -
Anhydrous-N-Acetylmuramyl-tetrapeptide L,D-carboxypeptidase | 1,6-anhydrous-N-Acetylmuramyl-tetrapeptide + H2O => D-Alanine + 1,6-anhydrous-N-Acetylmuramyl-tripeptide | cytosol | - | HNC47_01173 | -
Murein D,D-endopeptidase (murein5px4p) (periplasm) | Two disacharide linked murein units, pentapeptide crosslinked tetrapeptide (A2pm->D-ala) (middle of chain) + H2O => Two linked disacharide pentapeptide and tetrapeptide murein units (uncrosslinked, middle of chain) | periplasm | - | HNC47_03089 or HNC47_02273 or HNC47_02080 | -
Murein D,D-endopeptidase (murein4px4px4p) (periplasm) | H2O + Three disacharide linked murein units (tetrapeptide crosslinked tetrapeptide (A2pm->D-ala) & tetrapeptide corsslinked tetrapeptide (A2pm->D-ala)) (middle of chain) => Three disacharide linked murein units (tetrapeptide crosslinked tetrapeptide (A2pm->D-ala), one uncrosslinked tetrapaptide) (middle of chain) | periplasm | - | HNC47_03089 or HNC47_02273 or HNC47_02080 | -
Murein lytic transglycosylase (murein4px4p4p) (periplasm) | Three disacharide linked murein units (tetrapeptide crosslinked tetrapeptide (A2pm->D-ala), one uncrosslinked tetrapaptide) (middle of chain) => N-Acetyl-D-glucosamine(anhydrous)N-Acetylmuramyl-tetrapeptide + Two disacharide linked murein units, tetrapeptide corsslinked tetrapeptide (A2pm->D-ala) (middle of chain) | periplasm | - | HNC47_02606 or HNC47_01174 or HNC47_02851 or HNC47_02490 or HNC47_04409 or HNC47_02710 | -
Murein D,D-endopeptidase (murein4px4p) (periplasm) | H2O + Two disacharide linked murein units, tetrapeptide corsslinked tetrapeptide (A2pm->D-ala) (middle of chain) => Two linked disacharide tetrapeptide murein units (uncrosslinked, middle of chain) | periplasm | - | HNC47_03089 or HNC47_02273 or HNC47_02080 | -
Murein lytic transglycosylase (murein4p4p) (periplasm) | Two linked disacharide tetrapeptide murein units (uncrosslinked, middle of chain) => 2 N-Acetyl-D-glucosamine(anhydrous)N-Acetylmuramyl-tetrapeptide | periplasm | - | HNC47_02490 or HNC47_02851 or HNC47_04409 or HNC47_02710 or HNC47_02606 or HNC47_01174 | -
Murein L,D-endopeptidase (murein3px3p) (periplasm) | H2O + Two disacharide linked murein units, tripeptide crosslinked tripeptide (A2pm->A2pm) (middle of chain) => Two linked disacharide tripeptide murein units (uncrosslinked, middle of chain) | periplasm | - | - | -
Murein lytic transglycosylase (murein3p3p) (periplasm) | Two linked disacharide tripeptide murein units (uncrosslinked, middle of chain) => 2 N-Acetyl-D-glucosamine(anhydrous)N-Acetylmuramyl-tripeptide | periplasm | - | HNC47_01174 or HNC47_02851 or HNC47_02490 or HNC47_04409 or HNC47_02710 or HNC47_02606 | -
Murein L,D-endopeptidase (murein5px3p) (periplasm) | H2O + Two disacharide linked murein units, pentapeptide corsslinked tripeptide (A2pm->A2pm) (middle of chain) => Two linked disacharide pentapeptide and tripeptide murein units (uncrosslinked, middle of chain) | periplasm | - | - | -

Genes: HNC47_01328, HNC47_01234, HNC47_01235, HNC47_01236, HNC47_01237, HNC47_01173, HNC47_01233, HNC47_00114, HNC47_02363, HNC47_02714, HNC47_04166, HNC47_01107, HNC47_00405, HNC47_01474, HNC47_01323, HNC47_01624, HNC47_01324, HNC47_00249, HNC47_03089, HNC47_02273, HNC47_02080, HNC47_02490, HNC47_02851, HNC47_04409, HNC47_02710, HNC47_02606, HNC47_01174, HNC47_04231